One subsystem of SRR9205841.asm1 (Gibbons-Lab/2021_microbiome_course_data), a genome-scale metabolic model of an organism or community that the file does not name: 6 reactions and 10 genes.
The model file names no subsystems; reactions are grouped by the subsystem or pathway that their identifiers have in BiGG, VMH, KEGG or MetaCyc, so a group may be only a fragment of its pathway.

reaction | equation | compartment | EC | gene rule | PMID
DACL | 4-aminobenzoate-glutamate + H2O + H+ <-> 4-Aminobenzoate + D-Glutamate | cytosol | - | k141_91_396 | -
Dihydropteroate synthase | 2 Amino 4 hydroxy 6 hydroxymethyl 7 8 dihydropteridine + 4-Aminobenzoate -> Dihydropteroate + H2O | cytosol | - | k141_194_116 or k141_213_74 or k141_443_295 | -
Dihydrofolate:NAD+ oxidoreductase | Folate + H+ + Nicotinamide adenine dinucleotide - reduced -> 7,8-Dihydrofolate + Nicotinamide adenine dinucleotide | cytosol | 1.5.1.3 | k141_486_160 or k141_504_101 or k141_90_12 | -
Dihydroneopterin aldolase | Dihydroneopterin -> 2 Amino 4 hydroxy 6 hydroxymethyl 7 8 dihydropteridine + Glycolaldehyde | cytosol | - | k141_106_12 or k141_372_70 or k141_397_176 | -
5,6,7,8-Tetrahydrofolate:NAD+ oxidoreductase | Folate + 2 H+ + 2 Nicotinamide adenine dinucleotide - reduced -> 2 Nicotinamide adenine dinucleotide + 5,6,7,8-Tetrahydrofolate | cytosol | 1.5.1.3 | k141_486_160 or k141_504_101 or k141_90_12 | -
5,6,7,8-Tetrahydrofolate:NADP+ oxidoreductase | Folate + 2 H+ + 2 Nicotinamide adenine dinucleotide phosphate - reduced -> 2 Nicotinamide adenine dinucleotide phosphate + 5,6,7,8-Tetrahydrofolate | cytosol | 1.5.1.3 | k141_486_160 or k141_504_101 or k141_90_12 | -

Genes: k141_91_396, k141_486_160, k141_504_101, k141_90_12, k141_106_12, k141_372_70, k141_397_176, k141_194_116, k141_213_74, k141_443_295

Subsystem: Folate biosynthesis